One subsystem of Bradyrhizobium_japonicum_USDA_110_SEED_model (yw595/SEED), a genome-scale metabolic model of Bradyrhizobium diazoefficiens USDA 110: 4 reactions and 4 genes.

reaction | equation | compartment | EC | gene rule | PMID
L-1-Pyrroline-5-carboxylate:NAD+ oxidoreductase | 2 H2O + NAD + 1-Pyrroline-5-carboxylate <=> NADH + L-Glutamate + H+ | cytosol | 1.5.1.12 | peg.7261 | -
L-Ornithine:2-oxo-acid aminotransferase | 2-Oxoglutarate + Ornithine <=> L-Glutamate + L-Glutamate5-semialdehyde | cytosol | 2.6.1.13 | peg.2855 | -
L-Arginine amidinohydrolase | H2O + L-Arginine <=> Ornithine + Urea | cytosol | 3.5.3.1 | peg.6122 | -
L-Arginine iminohydrolase | H2O + L-Arginine => NH3 + Citrulline | cytosol | 3.5.3.6 | peg.7310 | -

Genes: peg.7261, peg.2855, peg.6122, peg.7310

Subsystem: Arginine and Ornithine Degradation